A KEGG organism pathway
Organism: Pseudomonas sp. HS6 (Prokaryotes > Bacteria > other Gammaproteobacteria > Pseudomonas)
Genes are placed on KEGG's reference pathway by orthology. The organism may not use every step.

Interactions and regulation (reference wiring, genes placed by orthology):
* Key: -> activation, -| inhibition, => induced expression, =| repressed expression, --- binding, -+- dissociation, ..> indirect effect, -/- lost interaction, ... state change.
* UDPMurNAc(oyl-L-Ala-D-gamma-Glu-L-Lys-D-Ala-D-Ala) -| JJN09_09690 [ampR]
* JJN09_09690 [ampR] =| JJN09_09695 [ampC]
* JJN09_05750 [oprD]/JJN09_14115 [oprD] -> beta-Lactam antibiotics
* beta-Lactam antibiotics -> JJN09_01320 [ampG] (indirect effect)
* JJN09_01320 [ampG] -> nagZ (indirect effect)
* nagZ -| JJN09_09690 [ampR] (indirect effect)
* JJN09_09695 [ampC] -| beta-Lactam antibiotics

Genes:
* JJN09_05750: OprD family porin [K18093; EC 3.4.21.-]
* JJN09_14115: OprD family porin [K18093; EC 3.4.21.-]
* JJN09_01320: AmpG family muropeptide MFS transporter [K08218]
* nagZ (JJN09_10770): beta-N-acetylhexosaminidase [K01207; EC 3.2.1.52]
* JJN09_09690: LysR family transcriptional regulator [K17850]
* JJN09_09695: beta-lactamase [K01467; EC 3.5.2.6]

Name of this pathway: beta-Lactam resistance - Pseudomonas sp. HS6
KEGG pathway pshs01501
Class: Human Diseases > Drug resistance: antimicrobial

The beta-lactam antibiotics are the most widely used group of antibiotics, which exert their effect by interfering with the structural crosslinking of peptidoglycans in bacterial cell walls. Over the past decades, a rapid increase in the number of beta-lactam-resistant clinical isolates is observed. Bacterial resistance to beta-lactam antibiotics can be achieved by any of the following strategies: producing inactivating enzymes called beta-lactamases, altering the beta-lactam targets of penicillin-binding proteins (PBPs), reducing transport of beta-lactams into the periplasmic space via changes in porins, and using the mechanisms for exclusion of beta-lactams by way of efflux pumps. Resistance may result from intrinsic properties of organisms, through gene mutations, and through plasmid- and transposon-specified genes.
